One subsystem of blankName (saracardoso/Metabolic_Models), a genome-scale metabolic model of Homo sapiens: 17 reactions and 27 genes.

1. MAR00454, EC 2.7.1.28
   ATP + glyceraldehyde => ADP + GAP + H+  (cytosol)
   Evidence: PMID 12125098 Closed in the default model.

2. MAR04315, EC 1.1.1.14
   D-glucitol + NAD+ <=> fructose + H+ + NADH  (cytosol)
   Genes: SORD

3. MAR04319, EC 2.7.1.1
   ATP + fructose => ADP + fructose-6-phosphate + H+  (cytosol)
   Genes: HKDC1 or HK1 or HK2 or HK3
   Evidence: PMID 16906315, 7061426, 7150652, 8717435

4. MAR04297, EC 2.7.1.105
   ATP + fructose-6-phosphate => ADP + fructose-2,6-bisphosphate + H+  (cytosol)
   Genes: PFKFB4 or PFKFB2 or PFKFB1 or PFKFB3
   Evidence: PMID 7506254, 7688733 Closed in the default model.

5. MAR04706, EC 3.1.3.46, 3.1.3.11
   fructose-2,6-bisphosphate + H2O => fructose-6-phosphate + Pi  (cytosol)
   Genes: TIGAR or DLX4 or PFKFB4 or PFKFB2 or PFKFB1 or PFKFB3
   Evidence: PMID 11245921, 12379646, 15170386, 15581487, 16316985, 2837207 Closed in the default model.

6. MAR04383, EC 5.3.1.8
   fructose-6-phosphate <=> mannose-6-phosphate  (cytosol)
   Genes: MPI
   Evidence: PMID 10571009, 12231825, 15033941, 2085314, 7702210, 8381960

7. MAR04385, EC 5.4.2.8
   mannose-6-phosphate => mannose-1-phosphate  (cytosol)
   Genes: POLR3H or PMM1 or PMM2
   Evidence: PMID 10593562, 12889654, 15361947

8. MAR04386, EC 2.7.7.22, 2.7.7.13
   GDP + H+ + mannose-1-phosphate => GDP-mannose + Pi  (cytosol)
   Genes: GMPPA or RNF123 or GMPPB or AMIGO3
   Evidence: PMID 13876695

9. MAR04399, EC 4.2.1.47
   GDP-mannose => GDP-4-dehydro-6-deoxy-D-mannose + H2O  (cytosol)
   Genes: GMDS
   Evidence: PMID 9893952

10. MAR04400, EC 1.1.1.271
   GDP-4-dehydro-6-deoxy-D-mannose + H+ + NADH => GDP-L-fucose + NAD+  (cytosol)
   Genes: GFUS
   Evidence: PMID 10410995, 2428310, 9603974

11. MAR04401, EC 2.7.7.30
   GDP-L-fucose + PPi <=> GTP + H+ + L-fucose-1-phosphate  (cytosol)
   Genes: TNNI3K or FPGT or FPGT-TNNI3K
   Evidence: PMID 5646162, 6251080

12. MAR04402, EC 2.7.1.52
   6-deoxy-L-galactose + ATP <=> ADP + H+ + L-fucose-1-phosphate  (cytosol)
   Genes: FCSK
   Evidence: PMID 12056818, 12413479

13. MAR08768, EC 1.1.1.271
   GDP-4-dehydro-6-deoxy-D-mannose + H+ + NADPH => GDP-L-fucose + NADP+  (cytosol)
   Genes: GFUS

14. MAR04387, EC 2.7.7.13
   GTP + H+ + mannose-1-phosphate => GDP-mannose + PPi  (cytosol)
   Genes: GMPPA or GMPPB or AMIGO3
   Evidence: PMID 10025667, 8549746, 9451026 Closed in the default model.

15. MAR04316, EC 1.1.1.21
   D-glucitol + NADP+ => glucose + H+ + NADPH  (cytosol)
   Genes: AKR1B1 or AKR1B10 Closed in the default model.

16. Aldehyde Reductase, EC 1.1.1.21
   D-glucitol + NAD+ <=> glucose + H+ + NADH  (cytosol)
   Evidence: PMID 9537432

17. MAR04490, EC 2.7.1.1
   ATP + mannose => ADP + H+ + mannose-6-phosphate  (cytosol)
   Genes: HKDC1 or HK1 or HK2 or HK3
   Evidence: PMID 16906315, 7061426, 7150652, 8717435 Closed in the default model.

Subsystem: Fructose and mannose metabolism